A KEGG organism pathway
Organism: Burkholderia thailandensis 2002721643 (Prokaryotes > Bacteria > Betaproteobacteria > Burkholderia)
Projected from a reference pathway through KEGG orthologs, so not all of it need apply to this organism.

[Reaction sequence 1]
(1) Palmitoyl-CoA => trans-Hexadec-2-enoyl-CoA. Palmitoyl-CoA + FAD <=> trans-Hexadec-2-enoyl-CoA + FADH2 (R01279, EC 1.3.8.7, 1.3.8.8). Catalysed by acyl-CoA dehydrogenase: BG87_11, BG87_2263, BG87_2809, BG87_5416, BG87_5430, BG87_5646; long-chain-acyl-CoA dehydrogenase: BG87_483.
(2) trans-Hexadec-2-enoyl-CoA <=> (S)-3-Hydroxyhexadecanoyl-CoA. (S)-3-Hydroxyhexadecanoyl-CoA <=> trans-Hexadec-2-enoyl-CoA + H2O (R04738, EC 4.2.1.17). Catalysed by enoyl-CoA hydratase: BG87_987; 3-hydroxyacyl-CoA dehydrogenase / enoyl-CoA hydratase / 3-hydroxybutyryl-CoA epimerase: BG87_481.
(3) (S)-3-Hydroxyhexadecanoyl-CoA <=> 3-Oxopalmitoyl-CoA. (S)-3-Hydroxyhexadecanoyl-CoA + NAD+ <=> 3-Oxopalmitoyl-CoA + NADH + H+ (R04737, EC 1.1.1.35). Catalysed by 3-hydroxyacyl-CoA dehydrogenase / enoyl-CoA hydratase / 3-hydroxybutyryl-CoA epimerase: BG87_481; 3-hydroxyacyl-CoA dehydrogenase: BG87_150, BG87_2046, BG87_3327.
(4) 3-Oxopalmitoyl-CoA <=> Tetradecanoyl-CoA + Acetyl-CoA. Tetradecanoyl-CoA + Acetyl-CoA <=> CoA + 3-Oxopalmitoyl-CoA (R03991, EC 2.3.1.16). Catalysed by acetyl-CoA acyltransferase: BG87_2048, BG87_3326.
(5) Tetradecanoyl-CoA => trans-Tetradec-2-enoyl-CoA. Tetradecanoyl-CoA + FAD <=> trans-Tetradec-2-enoyl-CoA + FADH2 (R03990, EC 1.3.8.7, 1.3.8.8). Catalysed by acyl-CoA dehydrogenase: BG87_11, BG87_2263, BG87_2809, BG87_5416, BG87_5430, BG87_5646; long-chain-acyl-CoA dehydrogenase: BG87_483.
(6) trans-Tetradec-2-enoyl-CoA <=> (S)-3-Hydroxytetradecanoyl-CoA. (S)-3-Hydroxytetradecanoyl-CoA <=> trans-Tetradec-2-enoyl-CoA + H2O (R04740, EC 4.2.1.17). Catalysed by enoyl-CoA hydratase: BG87_987; 3-hydroxyacyl-CoA dehydrogenase / enoyl-CoA hydratase / 3-hydroxybutyryl-CoA epimerase: BG87_481.
(7) (S)-3-Hydroxytetradecanoyl-CoA <=> 3-Oxotetradecanoyl-CoA. (S)-3-Hydroxytetradecanoyl-CoA + NAD+ <=> 3-Oxotetradecanoyl-CoA + NADH (R04739, EC 1.1.1.35). Catalysed by 3-hydroxyacyl-CoA dehydrogenase / enoyl-CoA hydratase / 3-hydroxybutyryl-CoA epimerase: BG87_481; 3-hydroxyacyl-CoA dehydrogenase: BG87_150, BG87_2046, BG87_3327.
(8) 3-Oxotetradecanoyl-CoA <=> Lauroyl-CoA + Acetyl-CoA. Lauroyl-CoA + Acetyl-CoA <=> CoA + 3-Oxotetradecanoyl-CoA (R03858, EC 2.3.1.16). Catalysed by acetyl-CoA acyltransferase: BG87_2048, BG87_3326.
(9) Lauroyl-CoA => 2-trans-Dodecenoyl-CoA. Lauroyl-CoA + FAD <=> 2-trans-Dodecenoyl-CoA + FADH2 (R03857, EC 1.3.8.7, 1.3.8.8). Catalysed by acyl-CoA dehydrogenase: BG87_11, BG87_2263, BG87_2809, BG87_5416, BG87_5430, BG87_5646; long-chain-acyl-CoA dehydrogenase: BG87_483.
(10) 2-trans-Dodecenoyl-CoA <=> (S)-3-Hydroxydodecanoyl-CoA. (S)-3-Hydroxydodecanoyl-CoA <=> 2-trans-Dodecenoyl-CoA + H2O (R04170, EC 4.2.1.17). Catalysed by enoyl-CoA hydratase: BG87_987; 3-hydroxyacyl-CoA dehydrogenase / enoyl-CoA hydratase / 3-hydroxybutyryl-CoA epimerase: BG87_481.
(11) (S)-3-Hydroxydodecanoyl-CoA <=> 3-Oxododecanoyl-CoA. (S)-3-Hydroxydodecanoyl-CoA + NAD+ <=> 3-Oxododecanoyl-CoA + NADH + H+ (R04741, EC 1.1.1.35). Catalysed by 3-hydroxyacyl-CoA dehydrogenase / enoyl-CoA hydratase / 3-hydroxybutyryl-CoA epimerase: BG87_481; 3-hydroxyacyl-CoA dehydrogenase: BG87_150, BG87_2046, BG87_3327.
(12) 3-Oxododecanoyl-CoA <=> Decanoyl-CoA + Acetyl-CoA. Decanoyl-CoA + Acetyl-CoA <=> CoA + 3-Oxododecanoyl-CoA (R04742, EC 2.3.1.16). Catalysed by acetyl-CoA acyltransferase: BG87_2048, BG87_3326.
(13) Decanoyl-CoA => trans-Dec-2-enoyl-CoA. Decanoyl-CoA + FAD <=> trans-Dec-2-enoyl-CoA + FADH2 (R04754, EC 1.3.8.7, 1.3.8.8). Catalysed by acyl-CoA dehydrogenase: BG87_11, BG87_2263, BG87_2809, BG87_5416, BG87_5430, BG87_5646; long-chain-acyl-CoA dehydrogenase: BG87_483.
(14) trans-Dec-2-enoyl-CoA <=> (S)-Hydroxydecanoyl-CoA. (S)-Hydroxydecanoyl-CoA <=> trans-Dec-2-enoyl-CoA + H2O (R04744, EC 4.2.1.17). Catalysed by enoyl-CoA hydratase: BG87_987; 3-hydroxyacyl-CoA dehydrogenase / enoyl-CoA hydratase / 3-hydroxybutyryl-CoA epimerase: BG87_481.
(15) (S)-Hydroxydecanoyl-CoA <=> 3-Oxodecanoyl-CoA. (S)-Hydroxydecanoyl-CoA + NAD+ <=> 3-Oxodecanoyl-CoA + NADH + H+ (R04743, EC 1.1.1.35). Catalysed by 3-hydroxyacyl-CoA dehydrogenase: BG87_150, BG87_2046, BG87_3327.
(16) 3-Oxodecanoyl-CoA <=> Octanoyl-CoA + Acetyl-CoA. Octanoyl-CoA + Acetyl-CoA <=> CoA + 3-Oxodecanoyl-CoA (R03778, EC 2.3.1.16). Catalysed by acetyl-CoA acyltransferase: BG87_2048, BG87_3326.
(17) Octanoyl-CoA => trans-Oct-2-enoyl-CoA. Octanoyl-CoA + FAD <=> trans-Oct-2-enoyl-CoA + FADH2 (R03777, EC 1.3.8.7, 1.3.8.8). Catalysed by acyl-CoA dehydrogenase: BG87_11, BG87_2263, BG87_2809, BG87_5416, BG87_5430, BG87_5646; long-chain-acyl-CoA dehydrogenase: BG87_483.
(18) trans-Oct-2-enoyl-CoA <=> (S)-3-Hydroxyoctanoyl-CoA. (S)-3-Hydroxyoctanoyl-CoA <=> trans-Oct-2-enoyl-CoA + H2O (R04746, EC 4.2.1.17). Catalysed by enoyl-CoA hydratase: BG87_987; 3-hydroxyacyl-CoA dehydrogenase / enoyl-CoA hydratase / 3-hydroxybutyryl-CoA epimerase: BG87_481.
(19) (S)-3-Hydroxyoctanoyl-CoA <=> 3-Oxooctanoyl-CoA. (S)-3-Hydroxyoctanoyl-CoA + NAD+ <=> 3-Oxooctanoyl-CoA + NADH + H+ (R04745, EC 1.1.1.35). Catalysed by 3-hydroxyacyl-CoA dehydrogenase / enoyl-CoA hydratase / 3-hydroxybutyryl-CoA epimerase: BG87_481; 3-hydroxyacyl-CoA dehydrogenase: BG87_150, BG87_2046, BG87_3327.
(20) 3-Oxooctanoyl-CoA <=> Hexanoyl-CoA + Acetyl-CoA. Hexanoyl-CoA + Acetyl-CoA <=> CoA + 3-Oxooctanoyl-CoA (R04747, EC 2.3.1.16). Catalysed by acetyl-CoA acyltransferase: BG87_2048, BG87_3326.
(21) Hexanoyl-CoA => trans-Hex-2-enoyl-CoA. Hexanoyl-CoA + FAD <=> trans-Hex-2-enoyl-CoA + FADH2 (R04751, EC 1.3.8.7, 1.3.8.8). Catalysed by acyl-CoA dehydrogenase: BG87_11, BG87_2263, BG87_2809, BG87_5416, BG87_5430, BG87_5646; long-chain-acyl-CoA dehydrogenase: BG87_483.
(22) trans-Hex-2-enoyl-CoA <=> (S)-Hydroxyhexanoyl-CoA. (S)-Hydroxyhexanoyl-CoA <=> trans-Hex-2-enoyl-CoA + H2O (R04749, EC 4.2.1.17). Catalysed by enoyl-CoA hydratase: BG87_987; 3-hydroxyacyl-CoA dehydrogenase / enoyl-CoA hydratase / 3-hydroxybutyryl-CoA epimerase: BG87_481.
(23) (S)-Hydroxyhexanoyl-CoA <=> 3-Oxohexanoyl-CoA. (S)-Hydroxyhexanoyl-CoA + NAD+ <=> 3-Oxohexanoyl-CoA + NADH + H+ (R04748, EC 1.1.1.35). Catalysed by 3-hydroxyacyl-CoA dehydrogenase / enoyl-CoA hydratase / 3-hydroxybutyryl-CoA epimerase: BG87_481; 3-hydroxyacyl-CoA dehydrogenase: BG87_150, BG87_2046, BG87_3327.
(24) 3-Oxohexanoyl-CoA <=> Butanoyl-CoA + Acetyl-CoA. Acetyl-CoA + Butanoyl-CoA <=> CoA + 3-Oxohexanoyl-CoA (R01177, EC 2.3.1.16, 2.3.1.9). Catalysed by acetyl-CoA C-acetyltransferase: BG87_198, BG87_2048, BG87_2156, BG87_2161, BG87_482; acetyl-CoA acyltransferase: BG87_2048, BG87_3326.
(25) Butanoyl-CoA => Crotonoyl-CoA. Butanoyl-CoA + FAD <=> FADH2 + Crotonoyl-CoA (R01175, EC 1.3.8.7). Catalysed by acyl-CoA dehydrogenase: BG87_11, BG87_2263, BG87_2809, BG87_5416, BG87_5430, BG87_5646.
(26) Crotonoyl-CoA <=> (S)-3-Hydroxybutanoyl-CoA. (S)-3-Hydroxybutanoyl-CoA <=> Crotonoyl-CoA + H2O (R03026, EC 4.2.1.17). Catalysed by enoyl-CoA hydratase: BG87_987; 3-hydroxyacyl-CoA dehydrogenase / enoyl-CoA hydratase / 3-hydroxybutyryl-CoA epimerase: BG87_481.
(27) (S)-3-Hydroxybutanoyl-CoA <=> Acetoacetyl-CoA. (S)-3-Hydroxybutanoyl-CoA + NAD+ <=> Acetoacetyl-CoA + NADH + H+ (R01975, EC 1.1.1.35). Catalysed by 3-hydroxyacyl-CoA dehydrogenase / enoyl-CoA hydratase / 3-hydroxybutyryl-CoA epimerase: BG87_481; 3-hydroxyacyl-CoA dehydrogenase: BG87_150, BG87_2046, BG87_3327.
(28) Acetoacetyl-CoA <=> Acetyl-CoA. 2 Acetyl-CoA <=> CoA + Acetoacetyl-CoA (R00238, EC 2.3.1.16, 2.3.1.9). Catalysed by acetyl-CoA C-acetyltransferase: BG87_198, BG87_2048, BG87_2156, BG87_2161, BG87_482; acetyl-CoA acyltransferase: BG87_2048, BG87_3326.

[Further reactions]
- Hexadecanoic acid <=> Palmitoyl-CoA. ATP + Hexadecanoic acid + CoA <=> AMP + Palmitoyl-CoA + Diphosphate (R01280, EC 6.2.1.3). Catalysed by long-chain-fatty-acid---CoA ligase: BG87_2425, BG87_3169, BG87_4540, BG87_5409, BG87_999.
- (S)-3-Hydroxybutanoyl-CoA <=> (R)-3-Hydroxybutanoyl-CoA (R03276, EC 5.1.2.3). Catalysed by 3-hydroxyacyl-CoA dehydrogenase / enoyl-CoA hydratase / 3-hydroxybutyryl-CoA epimerase: BG87_481.
- Glutaryl-CoA => Crotonoyl-CoA. Glutaryl-CoA + FAD <=> FADH2 + Crotonoyl-CoA + CO2 (R02487, EC 1.3.8.6). Catalysed by glutaryl-CoA dehydrogenase: BG87_1278.
- Primary alcohol <=> Aldehyde. Primary alcohol + NAD+ <=> Aldehyde + NADH + H+ (R00623, EC 1.1.1.1). Catalysed by S-(hydroxymethyl)glutathione dehydrogenase / alcohol dehydrogenase: BG87_3210; alcohol dehydrogenase, propanol-preferring: adhA (BG87_5553), BG87_5585; alcohol dehydrogenase: BG87_2237.
- Aldehyde <=> Fatty acid. Aldehyde + NAD+ + H2O <=> Fatty acid + NADH + H+ (R00631, EC 1.2.1.3). Catalysed by aldehyde dehydrogenase (NAD+): BG87_2171, BG87_3021.
- Fatty acid => omega-Hydroxy fatty acid. Fatty acid + Oxygen + 2 Reduced rubredoxin + 2 H+ <=> omega-Hydroxy fatty acid + 2 Oxidized rubredoxin + H2O (R01347, EC 1.14.15.3). Catalysed by alkane 1-monooxygenase: BG87_1719.
- Oxidized rubredoxin => Reduced rubredoxin. 2 Reduced rubredoxin + NAD+ + H+ <=> 2 Oxidized rubredoxin + NADH (R02000, EC 1.18.1.3). Catalysed by 3-phenylpropionate/trans-cinnamate dioxygenase ferredoxin reductase component: BG87_4234.
- Reduced rubredoxin + Alkane => Primary alcohol + Oxidized rubredoxin. Alkane + 2 Reduced rubredoxin + Oxygen + 2 H+ <=> 2 Oxidized rubredoxin + Primary alcohol + H2O (R02281, EC 1.14.15.3). Catalysed by alkane 1-monooxygenase: BG87_1719.

[Compounds on the reference map, across all species]
CoA; Acetyl-CoA; Aldehyde; Butanoyl-CoA; Palmitoyl-CoA; Fatty acid; Primary alcohol; Acyl-carrier protein; Hexadecanoic acid; Acetoacetyl-CoA; Reduced rubredoxin; Oxidized rubredoxin; Glutarate; Hexadecanal; Glutaryl-CoA; Long-chain fatty acid; 1-Hexadecanol; Crotonoyl-CoA; (S)-3-Hydroxybutanoyl-CoA; Alkane; Lauroyl-CoA; Octanoyl-CoA; Tetradecanoyl-CoA; L-Palmitoylcarnitine; 2-trans-Dodecenoyl-CoA; omega-Hydroxy fatty acid; (R)-3-Hydroxybutanoyl-CoA; alpha-Hydroxy fatty acid; (S)-3-Hydroxyhexadecanoyl-CoA; 3-Oxopalmitoyl-CoA; (S)-3-Hydroxytetradecanoyl-CoA; 3-Oxotetradecanoyl-CoA; (S)-3-Hydroxydodecanoyl-CoA; 3-Oxododecanoyl-CoA; (S)-Hydroxydecanoyl-CoA; 3-Oxodecanoyl-CoA; (S)-3-Hydroxyoctanoyl-CoA; 3-Oxooctanoyl-CoA; (S)-Hydroxyhexanoyl-CoA; 3-Oxohexanoyl-CoA; Hexanoyl-CoA; trans-Hex-2-enoyl-CoA; trans-Hexadec-2-enoyl-CoA; trans-Tetradec-2-enoyl-CoA; Decanoyl-CoA; trans-Dec-2-enoyl-CoA; trans-Oct-2-enoyl-CoA; trans,cis-Lauro-2,6-dienoyl-CoA; cis,cis-3,6-Dodecadienoyl-CoA; Long-chain acyl-[acyl-carrier protein]

This pathway is Fatty acid degradation - Burkholderia thailandensis 2002721643.
KEGG pathway bthl00071
Class: Metabolism > Lipid metabolism

[Modules complete in this genome]
- beta-Oxidation, acyl-CoA synthesis (M00086)
- beta-Oxidation (M00087)

[Related pathways]
- Citrate cycle (TCA cycle); Fatty acid biosynthesis; Glycerolipid metabolism; Glyoxylate and dicarboxylate metabolism; Butanoate metabolism
